Peptide metabolism in Pseudomonas stutzeri TS44
Subsystem of AGORA2 Pseudomonas stutzeri TS44, a genome-scale metabolic model of Pseudomonas stutzeri TS44, version 2.01. It holds 18 reactions and 3 genes.
Reactions are grouped by the subsystem they have in other AGORA2 strains.

- L-alanyl-L-aspartate + Water ⇌ L-alanine + L-aspartate in the cytoplasm. Hydrolysis of L-alanyl-L-aspartate (EC 3.4.11.23), encoded by YO5_RS16980 or YO5_RS08495 or YO5_RS06535.
- L-alanyl-L-glutamine + Water ⇌ L-alanine + L-glutamine in the cytoplasm. Hydrolysis of L-alanyl-L-glutamine (EC 3.4.11.23), encoded by YO5_RS16980 or YO5_RS08495 or YO5_RS06535.
- L-alanyl-L-glutamate + Water ⇌ L-alanine + L-glutamate in the cytoplasm. Hydrolysis of L-alanyl-L-glutamate (EC 3.4.11.23), encoded by YO5_RS16980 or YO5_RS08495 or YO5_RS06535.
- L-alanylglycine + Water ⇌ L-alanine + Glycine in the cytoplasm. Hydrolysis of L-alanylglycine (EC 3.4.11.23), encoded by YO5_RS16980 or YO5_RS08495 or YO5_RS06535.
- L-alanyl-L-histidine + Water ⇌ L-alanine + L-histidine in the cytoplasm. Hydrolysis of L-alanyl-L-histidine (EC 3.4.11.23), encoded by YO5_RS16980 or YO5_RS08495 or YO5_RS06535.
- L-alanyl-L-leucine + Water ⇌ L-alanine + L-leucine in the cytoplasm. Hydrolysis of L-alanyl-L-leucine (EC 3.4.11.23), encoded by YO5_RS16980 or YO5_RS08495 or YO5_RS06535.
- L-alanyl-L-threonine + Water ⇌ L-alanine + L-threonine in the cytoplasm. Hydrolysis of L-alanyl-L-threonine (EC 3.4.11.23), encoded by YO5_RS16980 or YO5_RS08495 or YO5_RS06535.
- Water + L-methionyl-L-alanine ⇌ L-alanine + L-methionine in the cytoplasm. Hydrolysis of L-methionyl-L-alanine (EC 3.4.11.23), encoded by YO5_RS16980 or YO5_RS08495 or YO5_RS06535.
- Glycyl-L-methionine + Water ⇌ Glycine + L-methionine in the cytoplasm. Hydrolysis of Glycyl-L-methionine (EC 3.4.11.23), encoded by YO5_RS16980 or YO5_RS08495 or YO5_RS06535.
- Glycyl-L-asparagine + Water ⇌ L-asparagine + Glycine in the cytoplasm. Hydrolysis of Glycyl-L-asparagine (EC 3.4.11.23), encoded by YO5_RS16980 or YO5_RS08495 or YO5_RS06535.
- Glycyl-L-aspartate + Water ⇌ L-aspartate + Glycine in the cytoplasm. Hydrolysis of Glycyl-L-aspartate (EC 3.4.11.23), encoded by YO5_RS16980 or YO5_RS08495 or YO5_RS06535.
- Glycyl-L-glutamine + Water ⇌ L-glutamine + Glycine in the cytoplasm. Hydrolysis of Glycyl-L-glutamine (EC 3.4.11.23), encoded by YO5_RS16980 or YO5_RS08495 or YO5_RS06535.
- Glycyl-L-glutamate + Water ⇌ L-glutamate + Glycine in the cytoplasm. Hydrolysis of Glycyl-L-glutamate (EC 3.4.11.23), encoded by YO5_RS16980 or YO5_RS08495 or YO5_RS06535.
- Glycylleucine + Water ⇌ Glycine + L-leucine in the cytoplasm. Hydrolysis of Glycylleucine (EC 3.4.11.2), encoded by YO5_RS16980 or YO5_RS08495 or YO5_RS06535.
- Glycylphenylalanine + Water ⇌ Glycine + L-phenylalanine in the cytoplasm. Hydrolysis of Glycylphenylalanine (EC 3.4.11.2), encoded by YO5_RS16980 or YO5_RS08495 or YO5_RS06535.
- Glycylproline + Water ⇌ Glycine + L-proline in the cytoplasm. Hydrolysis of Prolylglycine (EC 3.4.13.18), encoded by YO5_RS16980 or YO5_RS08495 or YO5_RS06535.
- Glycyl-L-tyrosine + Water ⇌ Glycine + L-tyrosine in the cytoplasm. Hydrolysis of Glycyl-L-tyrosine (EC 3.4.11.23), encoded by YO5_RS16980 or YO5_RS08495 or YO5_RS06535.
- Gly-Cys + Water → L-cysteine + Glycine in the cytoplasm. Gly-Cys aminopeptidase, encoded by YO5_RS16980 or YO5_RS08495 or YO5_RS06535.